icosapentaenoate biosynthesis II (6-desaturase, mammals) in Enterobacter hormaechei
Subsystem of Enterobacter-Hormaechei (paromita98/RECONSTRUCTION-OF-GENOME-SCALE-METABOLIC-MODEL), a genome-scale metabolic model of Enterobacter hormaechei. It holds 33 reactions.

1. Butanoate:CoA ligase (AMP-forming), EC 6.2.1.3
   ATP + CoA + Butyrate -> PPi + H+ + AMP + Butyryl-CoA  (cytosol)

2. Palmitate:CoA ligase (AMP-forming), EC 6.2.1.3
   ATP + CoA + Palmitate -> PPi + H+ + AMP + Palmitoyl-CoA  (cytosol)

3. FACOAL140(ISO), EC 6.2.1.3
   ATP + CoA + fa1 -> PPi + AMP + fa1coa  (cytosol)

4. FACOAL150(anteiso), EC 6.2.1.3
   ATP + CoA + fa4 -> PPi + AMP + fa4coa  (cytosol)

5. FACOAL150(ISO), EC 6.2.1.3
   ATP + CoA + fa3 -> PPi + AMP + fa3coa  (cytosol)

6. FACOAL160(ISO), EC 6.2.1.3
   ATP + CoA + fa6 -> PPi + AMP + fa6coa  (cytosol)

7. FACOAL170(anteiso), EC 6.2.1.3
   ATP + CoA + fa12 -> PPi + AMP + fa12coa  (cytosol)

8. FACOAL170(ISO), EC 6.2.1.3
   ATP + CoA + fa11 -> PPi + AMP + fa11coa  (cytosol)

9. acyl-coenzyme A ligase, EC 6.2.1.3
   ATP + CoA + Myristic acid -> PPi + H+ + AMP + Myristoyl-CoA  (cytosol)

10. fatty-acid-CoA ligase (decanoate transport via vectoral Co-A coupling), EC 6.2.1.3
   ATP [cytosol] + CoA [cytosol] + H+ [extracellular space] + Decanoate [extracellular space] -> PPi [cytosol] + 2 H+ [cytosol] + AMP [cytosol] + Decanoyl-CoA [cytosol]

11. fatty-acid-CoA ligase (dodecanoate transport via vectoral Co-A coupling), EC 6.2.1.3
   ATP [cytosol] + CoA [cytosol] + H+ [extracellular space] + ddca [extracellular space] -> PPi [cytosol] + 2 H+ [cytosol] + AMP [cytosol] + Lauroyl-CoA [cytosol]

12. fatty-acid-CoA ligase (tetradecanoate transport via vectoral Co-A coupling), EC 6.2.1.3
   ATP [cytosol] + CoA [cytosol] + H+ [extracellular space] + Myristic acid [extracellular space] -> PPi [cytosol] + 2 H+ [cytosol] + AMP [cytosol] + Myristoyl-CoA [cytosol]

13. fatty-acid-CoA ligase (tetradecenoate transport via vectoral Co-A coupling), EC 6.2.1.3
   ATP [cytosol] + CoA [cytosol] + H+ [extracellular space] + tetradecenoate [extracellular space] -> PPi [cytosol] + H+ [cytosol] + AMP [cytosol] + Tetradecenoyl-CoA [cytosol]

14. fatty-acid-CoA ligase (hexadecanoate transport via vectoral Co-A coupling), EC 6.2.1.3
   ATP [cytosol] + CoA [cytosol] + H+ [extracellular space] + Palmitate [extracellular space] -> PPi [cytosol] + 2 H+ [cytosol] + AMP [cytosol] + Palmitoyl-CoA [cytosol]

15. fatty-acid-CoA ligase (hexadecenoate transport via vectoral Co-A coupling), EC 6.2.1.3
   ATP [cytosol] + CoA [cytosol] + H+ [extracellular space] + hexadecenoate [extracellular space] -> PPi [cytosol] + H+ [cytosol] + AMP [cytosol] + Hexadecenoyl-CoA [cytosol]

16. fatty-acid-CoA ligase (octadecanoate transport via vectoral Co-A coupling), EC 6.2.1.3
   ATP [cytosol] + CoA [cytosol] + H+ [extracellular space] + ocdca [extracellular space] -> PPi [cytosol] + 2 H+ [cytosol] + AMP [cytosol] + strcoa [cytosol]

17. fatty-acid-CoA ligase (octadecenoate transport via vectoral Co-A coupling), EC 6.2.1.3
   ATP [cytosol] + CoA [cytosol] + H+ [extracellular space] + octadecenoate [extracellular space] -> PPi [cytosol] + H+ [cytosol] + AMP [cytosol] + Octadecenoyl-CoA [cytosol]

18. fatty-acid-CoA ligase (hexanoate transport via vectoral Co-A coupling), EC 6.2.1.3
   ATP [cytosol] + CoA [cytosol] + H+ [extracellular space] + Hexanoate [extracellular space] -> PPi [cytosol] + 2 H+ [cytosol] + AMP [cytosol] + Hexanoyl-CoA [cytosol]

19. fatty-acid-CoA ligase (octanoate transport via vectoral Co-A coupling), EC 6.2.1.3
   ATP [cytosol] + CoA [cytosol] + H+ [extracellular space] + octanoate [extracellular space] -> PPi [cytosol] + 2 H+ [cytosol] + AMP [cytosol] + Octanoyl-CoA [cytosol]

20. octanoyl-CoA ligase, EC 6.2.1.3
   ATP + CoA + octanoate -> PPi + H+ + AMP + Octanoyl-CoA  (cytosol)

21. fatty-acid--CoA ligase (octadecynoate), EC 6.2.1.3
   ATP + CoA + octadecynoate -> PPi + AMP + Octadecynoyl-CoA  (cytosol)

22. acyl-coenzyme A ligase, EC 6.2.1.3
   ATP + CoA + ocdca -> PPi + H+ + AMP + strcoa  (cytosol)

23. acyl-coenzyme A ligase, EC 6.2.1.3
   ATP + CoA + ddca -> PPi + H+ + AMP + Lauroyl-CoA  (cytosol)

24. fatty-acid--CoA ligase (decanoate), peroxisomal, EC 6.2.1.3
   ATP + CoA + Decanoate -> PPi + H+ + AMP + Decanoyl-CoA  (cytosol)

25. fatty-acid--CoA ligase (Iso-C16:1), EC 6.2.1.3
   ATP + CoA + Fatty acid (Iso-C16:1) <-> PPi + H+ + AMP + Iso-C16:1 CoA  (cytosol)

26. fatty-acid--CoA ligase (anteiso-C17:1), EC 6.2.1.3
   ATP + CoA + Fatty acid (Anteiso-C17:1) <-> PPi + H+ + AMP + Anteiso-C17:1 CoA  (cytosol)

27. fatty-acid--CoA ligase (Iso-C17:1), EC 6.2.1.3
   ATP + CoA + Fatty acid (Iso-C17:1) <-> PPi + H+ + AMP + Iso-C17:1 CoA  (cytosol)

28. fatty-acid--CoA ligase (Iso-C14:0), EC 6.2.1.3
   ATP + CoA + fa1 -> PPi + AMP + Iso-C14:0 CoA  (cytosol)

29. fatty-acid--CoA ligase (anteiso-C15:0), EC 6.2.1.3
   ATP + CoA + fa4 -> PPi + AMP + Anteiso-C15:0 CoA  (cytosol)

30. fatty-acid--CoA ligase (Iso-C15:0), EC 6.2.1.3
   ATP + CoA + fa3 -> PPi + AMP + Iso-C15:0 CoA  (cytosol)

31. fatty-acid--CoA ligase (Iso-C16:0), EC 6.2.1.3
   ATP + CoA + fa6 -> PPi + AMP + Iso-C16:0 CoA  (cytosol)

32. fatty-acid--CoA ligase (Iso-C17:0), EC 6.2.1.3
   ATP + CoA + fa11 -> PPi + AMP + Iso-C17:0 CoA  (cytosol)

33. acyl coa transferase (c18:1(c9)), EC 6.2.1.3
   ATP + CoA + Oleate -> PPi + H+ + AMP + cis-octadec-9-enoyl-coa  (cytosol)